Transport in an organism or community that the file does not name (part 39 of 103)
Subsystem of pcSecKmarx (edkerk/pcSecYeastSpecies), a genome-scale metabolic model of an organism or community that the file does not name. It holds 21455 reactions and 269 genes.
The model file names no subsystems; reactions are grouped by the subsystem or pathway that their identifiers have in BiGG, VMH, KEGG or MetaCyc, so a group may be only a fragment of its pathway.

reaction | equation | compartment | EC | gene rule | PMID
r_0730_5_fwd_complex_formation | KLMA 10383 folding [nucleus] → r 0730 5 fwd complex [cytoplasm] | several | - | - | -
r_0730_5_rvs_complex_formation | KLMA 10383 folding [nucleus] → r 0730 5 rvs complex [cytoplasm] | several | - | - | -
r_0731_1_complex_formation | KLMA 40588 folding [nucleus] → r 0731 1 complex [cytoplasm] | several | - | - | -
r_0731_3_complex_formation | KLMA 60252 folding [nucleus] → r 0731 3 complex [cytoplasm] | several | - | - | -
r_0731_4_complex_formation | KLMA 10383 folding [nucleus] → r 0731 4 complex [cytoplasm] | several | - | - | -
r_0732_1_fwd_complex_formation | KLMA 30424 folding [mitochondrion] → r 0732 1 fwd complex [cytoplasm] | several | - | - | -
r_0732_1_rvs_complex_formation | KLMA 30424 folding [mitochondrion] → r 0732 1 rvs complex [cytoplasm] | several | - | - | -
r_0732_2_fwd_complex_formation | KLMA 50513 folding [mitochondrion] → r 0732 2 fwd complex [cytoplasm] | several | - | - | -
r_0732_2_rvs_complex_formation | KLMA 50513 folding [mitochondrion] → r 0732 2 rvs complex [cytoplasm] | several | - | - | -
r_0733_fwd_complex_formation | KLMA 50513 folding [mitochondrion] → r 0733 fwd complex [cytoplasm] | several | - | - | -
r_0733_rvs_complex_formation | KLMA 50513 folding [mitochondrion] → r 0733 rvs complex [cytoplasm] | several | - | - | -
r_0734_fwd_complex_formation | KLMA 30424 folding [mitochondrion] → r 0734 fwd complex [cytoplasm] | several | - | - | -
r_0734_rvs_complex_formation | KLMA 30424 folding [mitochondrion] → r 0734 rvs complex [cytoplasm] | several | - | - | -
r_0735_complex_formation | KLMA 50513 folding [mitochondrion] → r 0735 complex [cytoplasm] | several | - | - | -
r_0738_1_complex_formation | KLMA 20817 folding [mitochondrion] → r 0738 1 complex [cytoplasm] | several | - | - | -
r_0749_complex_formation | KLMA 80395 folding [mitochondrion] → r 0749 complex [cytoplasm] | several | - | - | -
r_0750_1_fwd_complex_formation | KLMA 20673 folding [nucleus] → r 0750 1 fwd complex [cytoplasm] | several | - | - | -
r_0750_1_rvs_complex_formation | KLMA 20673 folding [nucleus] → r 0750 1 rvs complex [cytoplasm] | several | - | - | -
r_0750_2_fwd_complex_formation | KLMA 50012 folding [mitochondrion] → r 0750 2 fwd complex [cytoplasm] | several | - | - | -
r_0750_2_rvs_complex_formation | KLMA 50012 folding [mitochondrion] → r 0750 2 rvs complex [cytoplasm] | several | - | - | -
r_0750_3_fwd_complex_formation | KLMA 40404 folding [mitochondrion] → r 0750 3 fwd complex [cytoplasm] | several | - | - | -
r_0750_3_rvs_complex_formation | KLMA 40404 folding [mitochondrion] → r 0750 3 rvs complex [cytoplasm] | several | - | - | -
r_0751_complex_formation | KLMA 70175 folding [mitochondrion] → r 0751 complex [cytoplasm] | several | - | - | -
r_0752_1_complex_formation | KLMA 10437 folding [peroxisome] → r 0752 1 complex [cytoplasm] | several | - | - | -
r_0752_2_complex_formation | KLMA 20774 folding [peroxisome] → r 0752 2 complex [cytoplasm] | several | - | - | -
r_0752_3_complex_formation | KLMA 30640 folding [peroxisome] → r 0752 3 complex [cytoplasm] | several | - | - | -
r_0756_complex_formation | KLMA 70175 folding [mitochondrion] → r 0756 complex [cytoplasm] | several | - | - | -
r_0757_fwd_complex_formation | KLMA 30424 folding [mitochondrion] → r 0757 fwd complex [cytoplasm] | several | - | - | -
r_0757_rvs_complex_formation | KLMA 30424 folding [mitochondrion] → r 0757 rvs complex [cytoplasm] | several | - | - | -
r_0758_fwd_complex_formation | KLMA 30424 folding [mitochondrion] → r 0758 fwd complex [cytoplasm] | several | - | - | -
r_0758_rvs_complex_formation | KLMA 30424 folding [mitochondrion] → r 0758 rvs complex [cytoplasm] | several | - | - | -
r_0759_2_complex_formation | KLMA 40083 folding [peroxisome] → r 0759 2 complex [cytoplasm] | several | - | - | -
r_0760_2_complex_formation | KLMA 40083 folding [peroxisome] → r 0760 2 complex [cytoplasm] | several | - | - | -
r_0761_1_fwd_complex_formation | KLMA 30695 folding [mitochondrion] → r 0761 1 fwd complex [cytoplasm] | several | - | - | -
r_0761_1_rvs_complex_formation | KLMA 30695 folding [mitochondrion] → r 0761 1 rvs complex [cytoplasm] | several | - | - | -
r_0774_1_fwd_complex_formation | KLMA 20673 folding [nucleus] → r 0774 1 fwd complex [cytoplasm] | several | - | - | -
r_0774_1_rvs_complex_formation | KLMA 20673 folding [nucleus] → r 0774 1 rvs complex [cytoplasm] | several | - | - | -
r_0774_2_fwd_complex_formation | KLMA 50012 folding [mitochondrion] → r 0774 2 fwd complex [cytoplasm] | several | - | - | -
r_0774_2_rvs_complex_formation | KLMA 50012 folding [mitochondrion] → r 0774 2 rvs complex [cytoplasm] | several | - | - | -
r_0774_3_fwd_complex_formation | KLMA 40404 folding [mitochondrion] → r 0774 3 fwd complex [cytoplasm] | several | - | - | -
r_0774_3_rvs_complex_formation | KLMA 40404 folding [mitochondrion] → r 0774 3 rvs complex [cytoplasm] | several | - | - | -
r_0776_1_fwd_complex_formation | KLMA 20673 folding [nucleus] → r 0776 1 fwd complex [cytoplasm] | several | - | - | -
r_0776_1_rvs_complex_formation | KLMA 20673 folding [nucleus] → r 0776 1 rvs complex [cytoplasm] | several | - | - | -
r_0776_2_fwd_complex_formation | KLMA 50012 folding [mitochondrion] → r 0776 2 fwd complex [cytoplasm] | several | - | - | -
r_0776_2_rvs_complex_formation | KLMA 50012 folding [mitochondrion] → r 0776 2 rvs complex [cytoplasm] | several | - | - | -
r_0776_3_fwd_complex_formation | KLMA 40404 folding [mitochondrion] → r 0776 3 fwd complex [cytoplasm] | several | - | - | -
r_0776_3_rvs_complex_formation | KLMA 40404 folding [mitochondrion] → r 0776 3 rvs complex [cytoplasm] | several | - | - | -
r_0777_1_fwd_complex_formation | KLMA 20673 folding [nucleus] → r 0777 1 fwd complex [cytoplasm] | several | - | - | -
r_0777_1_rvs_complex_formation | KLMA 20673 folding [nucleus] → r 0777 1 rvs complex [cytoplasm] | several | - | - | -
r_0777_2_fwd_complex_formation | KLMA 50012 folding [mitochondrion] → r 0777 2 fwd complex [cytoplasm] | several | - | - | -
r_0777_2_rvs_complex_formation | KLMA 50012 folding [mitochondrion] → r 0777 2 rvs complex [cytoplasm] | several | - | - | -
r_0777_3_fwd_complex_formation | KLMA 40404 folding [mitochondrion] → r 0777 3 fwd complex [cytoplasm] | several | - | - | -
r_0777_3_rvs_complex_formation | KLMA 40404 folding [mitochondrion] → r 0777 3 rvs complex [cytoplasm] | several | - | - | -
r_0778_1_fwd_complex_formation | KLMA 20673 folding [nucleus] → r 0778 1 fwd complex [cytoplasm] | several | - | - | -
r_0778_1_rvs_complex_formation | KLMA 20673 folding [nucleus] → r 0778 1 rvs complex [cytoplasm] | several | - | - | -
r_0778_2_fwd_complex_formation | KLMA 50012 folding [mitochondrion] → r 0778 2 fwd complex [cytoplasm] | several | - | - | -
r_0778_2_rvs_complex_formation | KLMA 50012 folding [mitochondrion] → r 0778 2 rvs complex [cytoplasm] | several | - | - | -
r_0778_3_fwd_complex_formation | KLMA 40404 folding [mitochondrion] → r 0778 3 fwd complex [cytoplasm] | several | - | - | -
r_0778_3_rvs_complex_formation | KLMA 40404 folding [mitochondrion] → r 0778 3 rvs complex [cytoplasm] | several | - | - | -
r_0779_1_fwd_complex_formation | KLMA 20673 folding [nucleus] → r 0779 1 fwd complex [cytoplasm] | several | - | - | -
r_0779_1_rvs_complex_formation | KLMA 20673 folding [nucleus] → r 0779 1 rvs complex [cytoplasm] | several | - | - | -
r_0779_2_fwd_complex_formation | KLMA 50012 folding [mitochondrion] → r 0779 2 fwd complex [cytoplasm] | several | - | - | -
r_0779_2_rvs_complex_formation | KLMA 50012 folding [mitochondrion] → r 0779 2 rvs complex [cytoplasm] | several | - | - | -
r_0779_3_fwd_complex_formation | KLMA 40404 folding [mitochondrion] → r 0779 3 fwd complex [cytoplasm] | several | - | - | -
r_0779_3_rvs_complex_formation | KLMA 40404 folding [mitochondrion] → r 0779 3 rvs complex [cytoplasm] | several | - | - | -
r_0780_1_fwd_complex_formation | KLMA 20673 folding [nucleus] → r 0780 1 fwd complex [cytoplasm] | several | - | - | -
r_0780_1_rvs_complex_formation | KLMA 20673 folding [nucleus] → r 0780 1 rvs complex [cytoplasm] | several | - | - | -
r_0780_2_fwd_complex_formation | KLMA 50012 folding [mitochondrion] → r 0780 2 fwd complex [cytoplasm] | several | - | - | -
r_0780_2_rvs_complex_formation | KLMA 50012 folding [mitochondrion] → r 0780 2 rvs complex [cytoplasm] | several | - | - | -
r_0780_3_fwd_complex_formation | KLMA 40404 folding [mitochondrion] → r 0780 3 fwd complex [cytoplasm] | several | - | - | -
r_0780_3_rvs_complex_formation | KLMA 40404 folding [mitochondrion] → r 0780 3 rvs complex [cytoplasm] | several | - | - | -
r_0781_1_fwd_complex_formation | KLMA 20673 folding [nucleus] → r 0781 1 fwd complex [cytoplasm] | several | - | - | -
r_0781_1_rvs_complex_formation | KLMA 20673 folding [nucleus] → r 0781 1 rvs complex [cytoplasm] | several | - | - | -
r_0781_2_fwd_complex_formation | KLMA 50012 folding [mitochondrion] → r 0781 2 fwd complex [cytoplasm] | several | - | - | -
r_0781_2_rvs_complex_formation | KLMA 50012 folding [mitochondrion] → r 0781 2 rvs complex [cytoplasm] | several | - | - | -
r_0781_3_fwd_complex_formation | KLMA 40404 folding [mitochondrion] → r 0781 3 fwd complex [cytoplasm] | several | - | - | -
r_0781_3_rvs_complex_formation | KLMA 40404 folding [mitochondrion] → r 0781 3 rvs complex [cytoplasm] | several | - | - | -
r_0782_1_fwd_complex_formation | KLMA 20673 folding [nucleus] → r 0782 1 fwd complex [cytoplasm] | several | - | - | -
r_0782_1_rvs_complex_formation | KLMA 20673 folding [nucleus] → r 0782 1 rvs complex [cytoplasm] | several | - | - | -
r_0782_2_fwd_complex_formation | KLMA 50012 folding [mitochondrion] → r 0782 2 fwd complex [cytoplasm] | several | - | - | -
r_0782_2_rvs_complex_formation | KLMA 50012 folding [mitochondrion] → r 0782 2 rvs complex [cytoplasm] | several | - | - | -
r_0782_3_fwd_complex_formation | KLMA 40404 folding [mitochondrion] → r 0782 3 fwd complex [cytoplasm] | several | - | - | -
r_0782_3_rvs_complex_formation | KLMA 40404 folding [mitochondrion] → r 0782 3 rvs complex [cytoplasm] | several | - | - | -
r_0783_1_fwd_complex_formation | KLMA 20673 folding [nucleus] → r 0783 1 fwd complex [cytoplasm] | several | - | - | -
r_0783_1_rvs_complex_formation | KLMA 20673 folding [nucleus] → r 0783 1 rvs complex [cytoplasm] | several | - | - | -
r_0783_2_fwd_complex_formation | KLMA 50012 folding [mitochondrion] → r 0783 2 fwd complex [cytoplasm] | several | - | - | -
r_0783_2_rvs_complex_formation | KLMA 50012 folding [mitochondrion] → r 0783 2 rvs complex [cytoplasm] | several | - | - | -
r_0783_3_fwd_complex_formation | KLMA 40404 folding [mitochondrion] → r 0783 3 fwd complex [cytoplasm] | several | - | - | -
r_0783_3_rvs_complex_formation | KLMA 40404 folding [mitochondrion] → r 0783 3 rvs complex [cytoplasm] | several | - | - | -
r_0785_4_fwd_complex_formation | KLMA 20158 folding [mitochondrion] → r 0785 4 fwd complex [cytoplasm] | several | - | - | -
r_0785_4_rvs_complex_formation | KLMA 20158 folding [mitochondrion] → r 0785 4 rvs complex [cytoplasm] | several | - | - | -
r_0785_5_fwd_complex_formation | KLMA 20005 folding [mitochondrion] → r 0785 5 fwd complex [cytoplasm] | several | - | - | -
r_0785_5_rvs_complex_formation | KLMA 20005 folding [mitochondrion] → r 0785 5 rvs complex [cytoplasm] | several | - | - | -
r_0785_7_fwd_complex_formation | KLMA 40624 folding [mitochondrion] → r 0785 7 fwd complex [cytoplasm] | several | - | - | -
r_0785_7_rvs_complex_formation | KLMA 40624 folding [mitochondrion] → r 0785 7 rvs complex [cytoplasm] | several | - | - | -
r_0786_1_fwd_complex_formation | KLMA 20673 folding [nucleus] → r 0786 1 fwd complex [cytoplasm] | several | - | - | -
r_0786_1_rvs_complex_formation | KLMA 20673 folding [nucleus] → r 0786 1 rvs complex [cytoplasm] | several | - | - | -
r_0786_2_fwd_complex_formation | KLMA 50012 folding [mitochondrion] → r 0786 2 fwd complex [cytoplasm] | several | - | - | -
r_0786_2_rvs_complex_formation | KLMA 50012 folding [mitochondrion] → r 0786 2 rvs complex [cytoplasm] | several | - | - | -
r_0786_3_fwd_complex_formation | KLMA 40404 folding [mitochondrion] → r 0786 3 fwd complex [cytoplasm] | several | - | - | -
r_0786_3_rvs_complex_formation | KLMA 40404 folding [mitochondrion] → r 0786 3 rvs complex [cytoplasm] | several | - | - | -
r_0787_1_fwd_complex_formation | KLMA 20673 folding [nucleus] → r 0787 1 fwd complex [cytoplasm] | several | - | - | -
r_0787_1_rvs_complex_formation | KLMA 20673 folding [nucleus] → r 0787 1 rvs complex [cytoplasm] | several | - | - | -
r_0787_2_fwd_complex_formation | KLMA 50012 folding [mitochondrion] → r 0787 2 fwd complex [cytoplasm] | several | - | - | -
r_0787_2_rvs_complex_formation | KLMA 50012 folding [mitochondrion] → r 0787 2 rvs complex [cytoplasm] | several | - | - | -
r_0787_3_fwd_complex_formation | KLMA 40404 folding [mitochondrion] → r 0787 3 fwd complex [cytoplasm] | several | - | - | -
r_0787_3_rvs_complex_formation | KLMA 40404 folding [mitochondrion] → r 0787 3 rvs complex [cytoplasm] | several | - | - | -
r_0788_1_fwd_complex_formation | KLMA 20673 folding [nucleus] → r 0788 1 fwd complex [cytoplasm] | several | - | - | -
r_0788_1_rvs_complex_formation | KLMA 20673 folding [nucleus] → r 0788 1 rvs complex [cytoplasm] | several | - | - | -
r_0788_2_fwd_complex_formation | KLMA 50012 folding [mitochondrion] → r 0788 2 fwd complex [cytoplasm] | several | - | - | -
r_0788_2_rvs_complex_formation | KLMA 50012 folding [mitochondrion] → r 0788 2 rvs complex [cytoplasm] | several | - | - | -
r_0788_3_fwd_complex_formation | KLMA 40404 folding [mitochondrion] → r 0788 3 fwd complex [cytoplasm] | several | - | - | -
r_0788_3_rvs_complex_formation | KLMA 40404 folding [mitochondrion] → r 0788 3 rvs complex [cytoplasm] | several | - | - | -
r_0789_1_fwd_complex_formation | KLMA 20673 folding [nucleus] → r 0789 1 fwd complex [cytoplasm] | several | - | - | -
r_0789_1_rvs_complex_formation | KLMA 20673 folding [nucleus] → r 0789 1 rvs complex [cytoplasm] | several | - | - | -
r_0789_2_fwd_complex_formation | KLMA 50012 folding [mitochondrion] → r 0789 2 fwd complex [cytoplasm] | several | - | - | -
r_0789_2_rvs_complex_formation | KLMA 50012 folding [mitochondrion] → r 0789 2 rvs complex [cytoplasm] | several | - | - | -
r_0789_3_fwd_complex_formation | KLMA 40404 folding [mitochondrion] → r 0789 3 fwd complex [cytoplasm] | several | - | - | -
r_0789_3_rvs_complex_formation | KLMA 40404 folding [mitochondrion] → r 0789 3 rvs complex [cytoplasm] | several | - | - | -
r_0790_1_fwd_complex_formation | KLMA 20673 folding [nucleus] → r 0790 1 fwd complex [cytoplasm] | several | - | - | -
r_0790_1_rvs_complex_formation | KLMA 20673 folding [nucleus] → r 0790 1 rvs complex [cytoplasm] | several | - | - | -
r_0790_2_fwd_complex_formation | KLMA 50012 folding [mitochondrion] → r 0790 2 fwd complex [cytoplasm] | several | - | - | -
r_0790_2_rvs_complex_formation | KLMA 50012 folding [mitochondrion] → r 0790 2 rvs complex [cytoplasm] | several | - | - | -
r_0790_3_fwd_complex_formation | KLMA 40404 folding [mitochondrion] → r 0790 3 fwd complex [cytoplasm] | several | - | - | -
r_0790_3_rvs_complex_formation | KLMA 40404 folding [mitochondrion] → r 0790 3 rvs complex [cytoplasm] | several | - | - | -
r_0791_1_fwd_complex_formation | KLMA 20673 folding [nucleus] → r 0791 1 fwd complex [cytoplasm] | several | - | - | -
r_0791_1_rvs_complex_formation | KLMA 20673 folding [nucleus] → r 0791 1 rvs complex [cytoplasm] | several | - | - | -
r_0791_2_fwd_complex_formation | KLMA 50012 folding [mitochondrion] → r 0791 2 fwd complex [cytoplasm] | several | - | - | -
r_0791_2_rvs_complex_formation | KLMA 50012 folding [mitochondrion] → r 0791 2 rvs complex [cytoplasm] | several | - | - | -
r_0791_3_fwd_complex_formation | KLMA 40404 folding [mitochondrion] → r 0791 3 fwd complex [cytoplasm] | several | - | - | -
r_0791_3_rvs_complex_formation | KLMA 40404 folding [mitochondrion] → r 0791 3 rvs complex [cytoplasm] | several | - | - | -
r_0792_1_fwd_complex_formation | KLMA 20673 folding [nucleus] → r 0792 1 fwd complex [cytoplasm] | several | - | - | -
r_0792_1_rvs_complex_formation | KLMA 20673 folding [nucleus] → r 0792 1 rvs complex [cytoplasm] | several | - | - | -
r_0792_2_fwd_complex_formation | KLMA 50012 folding [mitochondrion] → r 0792 2 fwd complex [cytoplasm] | several | - | - | -
r_0792_2_rvs_complex_formation | KLMA 50012 folding [mitochondrion] → r 0792 2 rvs complex [cytoplasm] | several | - | - | -
r_0792_3_fwd_complex_formation | KLMA 40404 folding [mitochondrion] → r 0792 3 fwd complex [cytoplasm] | several | - | - | -
r_0792_3_rvs_complex_formation | KLMA 40404 folding [mitochondrion] → r 0792 3 rvs complex [cytoplasm] | several | - | - | -
r_0793_1_fwd_complex_formation | KLMA 20673 folding [nucleus] → r 0793 1 fwd complex [cytoplasm] | several | - | - | -
r_0793_1_rvs_complex_formation | KLMA 20673 folding [nucleus] → r 0793 1 rvs complex [cytoplasm] | several | - | - | -
r_0793_2_fwd_complex_formation | KLMA 50012 folding [mitochondrion] → r 0793 2 fwd complex [cytoplasm] | several | - | - | -
r_0793_2_rvs_complex_formation | KLMA 50012 folding [mitochondrion] → r 0793 2 rvs complex [cytoplasm] | several | - | - | -
r_0793_3_fwd_complex_formation | KLMA 40404 folding [mitochondrion] → r 0793 3 fwd complex [cytoplasm] | several | - | - | -
r_0793_3_rvs_complex_formation | KLMA 40404 folding [mitochondrion] → r 0793 3 rvs complex [cytoplasm] | several | - | - | -
r_0794_1_fwd_complex_formation | KLMA 20673 folding [nucleus] → r 0794 1 fwd complex [cytoplasm] | several | - | - | -
r_0794_1_rvs_complex_formation | KLMA 20673 folding [nucleus] → r 0794 1 rvs complex [cytoplasm] | several | - | - | -
r_0794_2_fwd_complex_formation | KLMA 50012 folding [mitochondrion] → r 0794 2 fwd complex [cytoplasm] | several | - | - | -
r_0794_2_rvs_complex_formation | KLMA 50012 folding [mitochondrion] → r 0794 2 rvs complex [cytoplasm] | several | - | - | -
r_0794_3_fwd_complex_formation | KLMA 40404 folding [mitochondrion] → r 0794 3 fwd complex [cytoplasm] | several | - | - | -
r_0794_3_rvs_complex_formation | KLMA 40404 folding [mitochondrion] → r 0794 3 rvs complex [cytoplasm] | several | - | - | -
r_0795_1_fwd_complex_formation | KLMA 20673 folding [nucleus] → r 0795 1 fwd complex [cytoplasm] | several | - | - | -
r_0795_1_rvs_complex_formation | KLMA 20673 folding [nucleus] → r 0795 1 rvs complex [cytoplasm] | several | - | - | -
r_0795_2_fwd_complex_formation | KLMA 50012 folding [mitochondrion] → r 0795 2 fwd complex [cytoplasm] | several | - | - | -
r_0795_2_rvs_complex_formation | KLMA 50012 folding [mitochondrion] → r 0795 2 rvs complex [cytoplasm] | several | - | - | -
r_0795_3_fwd_complex_formation | KLMA 40404 folding [mitochondrion] → r 0795 3 fwd complex [cytoplasm] | several | - | - | -
r_0795_3_rvs_complex_formation | KLMA 40404 folding [mitochondrion] → r 0795 3 rvs complex [cytoplasm] | several | - | - | -
r_0796_1_fwd_complex_formation | KLMA 20673 folding [nucleus] → r 0796 1 fwd complex [cytoplasm] | several | - | - | -
r_0796_1_rvs_complex_formation | KLMA 20673 folding [nucleus] → r 0796 1 rvs complex [cytoplasm] | several | - | - | -
r_0796_2_fwd_complex_formation | KLMA 50012 folding [mitochondrion] → r 0796 2 fwd complex [cytoplasm] | several | - | - | -
r_0796_2_rvs_complex_formation | KLMA 50012 folding [mitochondrion] → r 0796 2 rvs complex [cytoplasm] | several | - | - | -
r_0796_3_fwd_complex_formation | KLMA 40404 folding [mitochondrion] → r 0796 3 fwd complex [cytoplasm] | several | - | - | -
r_0796_3_rvs_complex_formation | KLMA 40404 folding [mitochondrion] → r 0796 3 rvs complex [cytoplasm] | several | - | - | -
r_0797_1_fwd_complex_formation | KLMA 20673 folding [nucleus] → r 0797 1 fwd complex [cytoplasm] | several | - | - | -
r_0797_1_rvs_complex_formation | KLMA 20673 folding [nucleus] → r 0797 1 rvs complex [cytoplasm] | several | - | - | -
r_0797_2_fwd_complex_formation | KLMA 50012 folding [mitochondrion] → r 0797 2 fwd complex [cytoplasm] | several | - | - | -
r_0797_2_rvs_complex_formation | KLMA 50012 folding [mitochondrion] → r 0797 2 rvs complex [cytoplasm] | several | - | - | -
r_0797_3_fwd_complex_formation | KLMA 40404 folding [mitochondrion] → r 0797 3 fwd complex [cytoplasm] | several | - | - | -
r_0797_3_rvs_complex_formation | KLMA 40404 folding [mitochondrion] → r 0797 3 rvs complex [cytoplasm] | several | - | - | -
r_0800_2_fwd_complex_formation | KLMA 40083 folding [peroxisome] → r 0800 2 fwd complex [cytoplasm] | several | - | - | -
r_0800_2_rvs_complex_formation | KLMA 40083 folding [peroxisome] → r 0800 2 rvs complex [cytoplasm] | several | - | - | -
r_0801_1_fwd_complex_formation | KLMA 20673 folding [nucleus] → r 0801 1 fwd complex [cytoplasm] | several | - | - | -
r_0801_1_rvs_complex_formation | KLMA 20673 folding [nucleus] → r 0801 1 rvs complex [cytoplasm] | several | - | - | -
r_0801_2_fwd_complex_formation | KLMA 50012 folding [mitochondrion] → r 0801 2 fwd complex [cytoplasm] | several | - | - | -
r_0801_2_rvs_complex_formation | KLMA 50012 folding [mitochondrion] → r 0801 2 rvs complex [cytoplasm] | several | - | - | -
r_0801_3_fwd_complex_formation | KLMA 40404 folding [mitochondrion] → r 0801 3 fwd complex [cytoplasm] | several | - | - | -
r_0801_3_rvs_complex_formation | KLMA 40404 folding [mitochondrion] → r 0801 3 rvs complex [cytoplasm] | several | - | - | -
r_0802_1_fwd_complex_formation | KLMA 20673 folding [nucleus] → r 0802 1 fwd complex [cytoplasm] | several | - | - | -
r_0802_1_rvs_complex_formation | KLMA 20673 folding [nucleus] → r 0802 1 rvs complex [cytoplasm] | several | - | - | -
r_0802_2_fwd_complex_formation | KLMA 50012 folding [mitochondrion] → r 0802 2 fwd complex [cytoplasm] | several | - | - | -
r_0802_2_rvs_complex_formation | KLMA 50012 folding [mitochondrion] → r 0802 2 rvs complex [cytoplasm] | several | - | - | -
r_0802_3_fwd_complex_formation | KLMA 40404 folding [mitochondrion] → r 0802 3 fwd complex [cytoplasm] | several | - | - | -
r_0802_3_rvs_complex_formation | KLMA 40404 folding [mitochondrion] → r 0802 3 rvs complex [cytoplasm] | several | - | - | -
r_0803_1_fwd_complex_formation | KLMA 20673 folding [nucleus] → r 0803 1 fwd complex [cytoplasm] | several | - | - | -
r_0803_1_rvs_complex_formation | KLMA 20673 folding [nucleus] → r 0803 1 rvs complex [cytoplasm] | several | - | - | -
r_0803_2_fwd_complex_formation | KLMA 50012 folding [mitochondrion] → r 0803 2 fwd complex [cytoplasm] | several | - | - | -
r_0803_2_rvs_complex_formation | KLMA 50012 folding [mitochondrion] → r 0803 2 rvs complex [cytoplasm] | several | - | - | -
r_0803_3_fwd_complex_formation | KLMA 40404 folding [mitochondrion] → r 0803 3 fwd complex [cytoplasm] | several | - | - | -
r_0803_3_rvs_complex_formation | KLMA 40404 folding [mitochondrion] → r 0803 3 rvs complex [cytoplasm] | several | - | - | -
r_0804_1_fwd_complex_formation | KLMA 20673 folding [nucleus] → r 0804 1 fwd complex [cytoplasm] | several | - | - | -
r_0804_1_rvs_complex_formation | KLMA 20673 folding [nucleus] → r 0804 1 rvs complex [cytoplasm] | several | - | - | -
r_0804_2_fwd_complex_formation | KLMA 50012 folding [mitochondrion] → r 0804 2 fwd complex [cytoplasm] | several | - | - | -
r_0804_2_rvs_complex_formation | KLMA 50012 folding [mitochondrion] → r 0804 2 rvs complex [cytoplasm] | several | - | - | -
r_0804_3_fwd_complex_formation | KLMA 40404 folding [mitochondrion] → r 0804 3 fwd complex [cytoplasm] | several | - | - | -
r_0804_3_rvs_complex_formation | KLMA 40404 folding [mitochondrion] → r 0804 3 rvs complex [cytoplasm] | several | - | - | -
r_0811_1_complex_formation | KLMA 10692 folding [mitochondrion] → r 0811 1 complex [cytoplasm] | several | - | - | -
r_0812_complex_formation | KLMA_10298_folding [endoplasmic reticulum] → r 0812 complex [cytoplasm] | several | - | - | -
r_0813_complex_formation | KLMA_10298_folding [endoplasmic reticulum] → r 0813 complex [cytoplasm] | several | - | - | -
r_0823_2_fwd_complex_formation | KLMA 40083 folding [peroxisome] → r 0823 2 fwd complex [cytoplasm] | several | - | - | -
r_0823_2_rvs_complex_formation | KLMA 40083 folding [peroxisome] → r 0823 2 rvs complex [cytoplasm] | several | - | - | -
r_0834_4_complex_formation | KLMA 20158 folding [mitochondrion] → r 0834 4 complex [cytoplasm] | several | - | - | -
r_0835_4_complex_formation | KLMA 20158 folding [mitochondrion] → r 0835 4 complex [cytoplasm] | several | - | - | -
r_0838_1_complex_formation | KLMA 20673 folding [nucleus] → r 0838 1 complex [cytoplasm] | several | - | - | -
r_0838_2_complex_formation | KLMA 50012 folding [mitochondrion] → r 0838 2 complex [cytoplasm] | several | - | - | -
r_0838_3_complex_formation | KLMA 40404 folding [mitochondrion] → r 0838 3 complex [cytoplasm] | several | - | - | -
r_0842_fwd_complex_formation | KLMA 70426 folding [peroxisome] → r 0842 fwd complex [cytoplasm] | several | - | - | -
r_0842_rvs_complex_formation | KLMA 70426 folding [peroxisome] → r 0842 rvs complex [cytoplasm] | several | - | - | -
r_0843_fwd_complex_formation | KLMA 40110 folding [mitochondrion] → r 0843 fwd complex [cytoplasm] | several | - | - | -
r_0843_rvs_complex_formation | KLMA 40110 folding [mitochondrion] → r 0843 rvs complex [cytoplasm] | several | - | - | -
r_0847_complex_formation | KLMA_60263_folding [endoplasmic reticulum] → r 0847 complex [cytoplasm] | several | - | - | -
r_0850_2_complex_formation | KLMA 30196 folding [mitochondrion] → r 0850 2 complex [cytoplasm] | several | - | - | -
r_0851_complex_formation | KLMA 30325 folding [peroxisome] → r 0851 complex [cytoplasm] | several | - | - | -
r_0855_1_complex_formation | KLMA 10437 folding [peroxisome] → r 0855 1 complex [cytoplasm] | several | - | - | -
r_0855_2_complex_formation | KLMA 20774 folding [peroxisome] → r 0855 2 complex [cytoplasm] | several | - | - | -
r_0855_3_complex_formation | KLMA 30640 folding [peroxisome] → r 0855 3 complex [cytoplasm] | several | - | - | -
r_0856_1_complex_formation | KLMA 10437 folding [peroxisome] → r 0856 1 complex [cytoplasm] | several | - | - | -
r_0856_2_complex_formation | KLMA 20774 folding [peroxisome] → r 0856 2 complex [cytoplasm] | several | - | - | -
r_0856_3_complex_formation | KLMA 30640 folding [peroxisome] → r 0856 3 complex [cytoplasm] | several | - | - | -
r_0861_1_complex_formation | KLMA 40470 folding [mitochondrion] → r 0861 1 complex [cytoplasm] | several | - | - | -
r_0862_1_complex_formation | KLMA 40470 folding [mitochondrion] → r 0862 1 complex [cytoplasm] | several | - | - | -
r_0863_complex_formation | KLMA_10231_folding [endoplasmic reticulum] → r 0863 complex [cytoplasm] | several | - | - | -
r_0868_complex_formation | KLMA_70223_folding [endoplasmic reticulum] → r 0868 complex [cytoplasm] | several | - | - | -
r_0869_complex_formation | KLMA_70223_folding [endoplasmic reticulum] → r 0869 complex [cytoplasm] | several | - | - | -
r_0870_complex_formation | KLMA_40471_folding [endoplasmic reticulum] → r 0870 complex [cytoplasm] | several | - | - | -
r_0871_complex_formation | KLMA_60419_folding [endoplasmic reticulum] → r 0871 complex [cytoplasm] | several | - | - | -
r_0872_complex_formation | KLMA_60419_folding [endoplasmic reticulum] → r 0872 complex [cytoplasm] | several | - | - | -
r_0875_fwd_complex_formation | KLMA_80292_folding [endoplasmic reticulum] → r 0875 fwd complex [cytoplasm] | several | - | - | -
r_0875_rvs_complex_formation | KLMA_80292_folding [endoplasmic reticulum] → r 0875 rvs complex [cytoplasm] | several | - | - | -
r_0880_fwd_complex_formation | KLMA_20272_folding [endoplasmic reticulum] → r 0880 fwd complex [cytoplasm] | several | - | - | -
r_0880_rvs_complex_formation | KLMA_20272_folding [endoplasmic reticulum] → r 0880 rvs complex [cytoplasm] | several | - | - | -
r_0881_fwd_complex_formation | KLMA_20272_folding [endoplasmic reticulum] → r 0881 fwd complex [cytoplasm] | several | - | - | -
r_0881_rvs_complex_formation | KLMA_20272_folding [endoplasmic reticulum] → r 0881 rvs complex [cytoplasm] | several | - | - | -
r_0882_fwd_complex_formation | KLMA_40509_folding [endoplasmic reticulum] → r 0882 fwd complex [cytoplasm] | several | - | - | -
r_0882_rvs_complex_formation | KLMA_40509_folding [endoplasmic reticulum] → r 0882 rvs complex [cytoplasm] | several | - | - | -
r_0898_1_fwd_complex_formation | KLMA 30031 folding[Golgi] [Golgi] → r 0898 1 fwd complex [cytoplasm] | several | - | - | -
r_0898_1_rvs_complex_formation | KLMA 30031 folding[Golgi] [Golgi] → r 0898 1 rvs complex [cytoplasm] | several | - | - | -
r_0898_2_fwd_complex_formation | KLMA 40267 folding[Golgi] [Golgi] → r 0898 2 fwd complex [cytoplasm] | several | - | - | -
r_0898_2_rvs_complex_formation | KLMA 40267 folding[Golgi] [Golgi] → r 0898 2 rvs complex [cytoplasm] | several | - | - | -
r_0899_fwd_complex_formation | KLMA_40509_folding [endoplasmic reticulum] → r 0899 fwd complex [cytoplasm] | several | - | - | -
r_0899_rvs_complex_formation | KLMA_40509_folding [endoplasmic reticulum] → r 0899 rvs complex [cytoplasm] | several | - | - | -
r_0900_1_fwd_complex_formation | KLMA_80063_folding [endoplasmic reticulum] → r 0900 1 fwd complex [cytoplasm] | several | - | - | -
r_0900_1_rvs_complex_formation | KLMA_80063_folding [endoplasmic reticulum] → r 0900 1 rvs complex [cytoplasm] | several | - | - | -
r_0900_2_fwd_complex_formation | KLMA_80064_folding [endoplasmic reticulum] → r 0900 2 fwd complex [cytoplasm] | several | - | - | -
r_0900_2_rvs_complex_formation | KLMA_80064_folding [endoplasmic reticulum] → r 0900 2 rvs complex [cytoplasm] | several | - | - | -
r_0901_1_fwd_complex_formation | KLMA_80063_folding [endoplasmic reticulum] → r 0901 1 fwd complex [cytoplasm] | several | - | - | -
r_0901_1_rvs_complex_formation | KLMA_80063_folding [endoplasmic reticulum] → r 0901 1 rvs complex [cytoplasm] | several | - | - | -
r_0901_2_fwd_complex_formation | KLMA_80064_folding [endoplasmic reticulum] → r 0901 2 fwd complex [cytoplasm] | several | - | - | -
r_0901_2_rvs_complex_formation | KLMA_80064_folding [endoplasmic reticulum] → r 0901 2 rvs complex [cytoplasm] | several | - | - | -
r_0902_1_fwd_complex_formation | KLMA 70427 folding[Golgi] [Golgi] → r 0902 1 fwd complex [cytoplasm] | several | - | - | -
r_0902_1_rvs_complex_formation | KLMA 70427 folding[Golgi] [Golgi] → r 0902 1 rvs complex [cytoplasm] | several | - | - | -
r_0902_2_fwd_complex_formation | KLMA 80225 folding[Golgi] [Golgi] → r 0902 2 fwd complex [cytoplasm] | several | - | - | -
r_0902_2_rvs_complex_formation | KLMA 80225 folding[Golgi] [Golgi] → r 0902 2 rvs complex [cytoplasm] | several | - | - | -
r_0902_3_fwd_complex_formation | KLMA 30349 folding[Golgi] [Golgi] → r 0902 3 fwd complex [cytoplasm] | several | - | - | -
r_0902_3_rvs_complex_formation | KLMA 30349 folding[Golgi] [Golgi] → r 0902 3 rvs complex [cytoplasm] | several | - | - | -
r_0903_1_fwd_complex_formation | KLMA 70427 folding[Golgi] [Golgi] → r 0903 1 fwd complex [cytoplasm] | several | - | - | -
r_0903_1_rvs_complex_formation | KLMA 70427 folding[Golgi] [Golgi] → r 0903 1 rvs complex [cytoplasm] | several | - | - | -
r_0903_2_fwd_complex_formation | KLMA 80225 folding[Golgi] [Golgi] → r 0903 2 fwd complex [cytoplasm] | several | - | - | -
r_0903_2_rvs_complex_formation | KLMA 80225 folding[Golgi] [Golgi] → r 0903 2 rvs complex [cytoplasm] | several | - | - | -
r_0903_3_fwd_complex_formation | KLMA 30349 folding[Golgi] [Golgi] → r 0903 3 fwd complex [cytoplasm] | several | - | - | -
r_0903_3_rvs_complex_formation | KLMA 30349 folding[Golgi] [Golgi] → r 0903 3 rvs complex [cytoplasm] | several | - | - | -
r_0904_fwd_complex_formation | KLMA_80062_folding [endoplasmic reticulum] → r 0904 fwd complex [cytoplasm] | several | - | - | -
r_0904_rvs_complex_formation | KLMA_80062_folding [endoplasmic reticulum] → r 0904 rvs complex [cytoplasm] | several | - | - | -
r_0905_fwd_complex_formation | KLMA_80062_folding [endoplasmic reticulum] → r 0905 fwd complex [cytoplasm] | several | - | - | -
r_0905_rvs_complex_formation | KLMA_80062_folding [endoplasmic reticulum] → r 0905 rvs complex [cytoplasm] | several | - | - | -
r_0906_1_fwd_complex_formation | KLMA 10739 folding[Golgi] [Golgi] → r 0906 1 fwd complex [cytoplasm] | several | - | - | -
r_0906_1_rvs_complex_formation | KLMA 10739 folding[Golgi] [Golgi] → r 0906 1 rvs complex [cytoplasm] | several | - | - | -
r_0906_2_fwd_complex_formation | KLMA 10350 folding[Golgi] [Golgi] → r 0906 2 fwd complex [cytoplasm] | several | - | - | -
r_0906_2_rvs_complex_formation | KLMA 10350 folding[Golgi] [Golgi] → r 0906 2 rvs complex [cytoplasm] | several | - | - | -
r_0907_1_fwd_complex_formation | KLMA 10739 folding[Golgi] [Golgi] → r 0907 1 fwd complex [cytoplasm] | several | - | - | -
r_0907_1_rvs_complex_formation | KLMA 10739 folding[Golgi] [Golgi] → r 0907 1 rvs complex [cytoplasm] | several | - | - | -
r_0907_2_fwd_complex_formation | KLMA 10350 folding[Golgi] [Golgi] → r 0907 2 fwd complex [cytoplasm] | several | - | - | -
r_0907_2_rvs_complex_formation | KLMA 10350 folding[Golgi] [Golgi] → r 0907 2 rvs complex [cytoplasm] | several | - | - | -
r_0908_5_fwd_complex_formation | KLMA_30539_folding [endoplasmic reticulum] → r 0908 5 fwd complex [cytoplasm] | several | - | - | -
r_0908_5_rvs_complex_formation | KLMA_30539_folding [endoplasmic reticulum] → r 0908 5 rvs complex [cytoplasm] | several | - | - | -
r_0909_fwd_complex_formation | KLMA_60067_folding [endoplasmic reticulum] → r 0909 fwd complex [cytoplasm] | several | - | - | -
r_0909_rvs_complex_formation | KLMA_60067_folding [endoplasmic reticulum] → r 0909 rvs complex [cytoplasm] | several | - | - | -
r_0912_complex_formation | KLMA_80045_folding [endoplasmic reticulum] → r 0912 complex [cytoplasm] | several | - | - | -
r_0924_2_fwd_complex_formation | KLMA_30461_folding [endoplasmic reticulum] → r 0924 2 fwd complex [cytoplasm] | several | - | - | -
r_0924_2_rvs_complex_formation | KLMA_30461_folding [endoplasmic reticulum] → r 0924 2 rvs complex [cytoplasm] | several | - | - | -
r_0931_2_fwd_complex_formation | KLMA 20484 folding [mitochondrion] → r 0931 2 fwd complex [cytoplasm] | several | - | - | -
r_0931_2_rvs_complex_formation | KLMA 20484 folding [mitochondrion] → r 0931 2 rvs complex [cytoplasm] | several | - | - | -
r_0953_2_complex_formation | KLMA 10640 folding [peroxisome] → r 0953 2 complex [cytoplasm] | several | - | - | -
r_0963_2_complex_formation | KLMA 30679 folding [mitochondrion] → r 0963 2 complex [cytoplasm] | several | - | - | -
r_0965_2_complex_formation | KLMA 10640 folding [peroxisome] → r 0965 2 complex [cytoplasm] | several | - | - | -
r_0967_2_complex_formation | KLMA 30679 folding [mitochondrion] → r 0967 2 complex [cytoplasm] | several | - | - | -
r_0970_1_complex_formation | KLMA 30105 folding [mitochondrion] → r 0970 1 complex [cytoplasm] | several | - | - | -
r_0970_2_complex_formation | KLMA 30148 folding [mitochondrion] → r 0970 2 complex [cytoplasm] | several | - | - | -
r_0971_complex_formation | KLMA_50578_folding [endoplasmic reticulum] → r 0971 complex [cytoplasm] | several | - | - | -
r_0972_complex_formation | KLMA 10804 folding [mitochondrion] → r 0972 complex [cytoplasm] | several | - | - | -
r_0985_fwd_complex_formation | KLMA 50095 folding [mitochondrion] → r 0985 fwd complex [cytoplasm] | several | - | - | -
r_0985_rvs_complex_formation | KLMA 50095 folding [mitochondrion] → r 0985 rvs complex [cytoplasm] | several | - | - | -
r_0986_fwd_complex_formation | KLMA 50581 folding [mitochondrion] → r 0986 fwd complex [cytoplasm] | several | - | - | -
r_0986_rvs_complex_formation | KLMA 50581 folding [mitochondrion] → r 0986 rvs complex [cytoplasm] | several | - | - | -
r_0987_fwd_complex_formation | KLMA 50581 folding [mitochondrion] → r 0987 fwd complex [cytoplasm] | several | - | - | -
r_0987_rvs_complex_formation | KLMA 50581 folding [mitochondrion] → r 0987 rvs complex [cytoplasm] | several | - | - | -
r_0996_complex_formation | KLMA_70377_folding [endoplasmic reticulum] → r 0996 complex [cytoplasm] | several | - | - | -
r_1002_complex_formation | KLMA 20043 folding [mitochondrion] → r 1002 complex [cytoplasm] | several | - | - | -
r_1003_complex_formation | KLMA 20043 folding [mitochondrion] → r 1003 complex [cytoplasm] | several | - | - | -
r_1008_2_complex_formation | KLMA 70359 folding [mitochondrion] → r 1008 2 complex [cytoplasm] | several | - | - | -
r_1009_2_complex_formation | KLMA 70359 folding [mitochondrion] → r 1009 2 complex [cytoplasm] | several | - | - | -
r_1011_2_fwd_complex_formation | KLMA 70359 folding [mitochondrion] → r 1011 2 fwd complex [cytoplasm] | several | - | - | -
r_1011_2_rvs_complex_formation | KLMA 70359 folding [mitochondrion] → r 1011 2 rvs complex [cytoplasm] | several | - | - | -
r_1012_2_fwd_complex_formation | KLMA 70359 folding [mitochondrion] → r 1012 2 fwd complex [cytoplasm] | several | - | - | -
r_1012_2_rvs_complex_formation | KLMA 70359 folding [mitochondrion] → r 1012 2 rvs complex [cytoplasm] | several | - | - | -
r_1013_2_fwd_complex_formation | KLMA 70359 folding [mitochondrion] → r 1013 2 fwd complex [cytoplasm] | several | - | - | -
r_1013_2_rvs_complex_formation | KLMA 70359 folding [mitochondrion] → r 1013 2 rvs complex [cytoplasm] | several | - | - | -
r_1014_2_fwd_complex_formation | KLMA 70359 folding [mitochondrion] → r 1014 2 fwd complex [cytoplasm] | several | - | - | -
r_1014_2_rvs_complex_formation | KLMA 70359 folding [mitochondrion] → r 1014 2 rvs complex [cytoplasm] | several | - | - | -
r_1017_complex_formation | KLMA 50231 folding [mitochondrion] → r 1017 complex [cytoplasm] | several | - | - | -
r_1021_4_fwd_complex_formation | KLMA 20158 folding [mitochondrion] → r 1021 4 fwd complex [cytoplasm] | several | - | - | -
r_1021_4_rvs_complex_formation | KLMA 20158 folding [mitochondrion] → r 1021 4 rvs complex [cytoplasm] | several | - | - | -
r_1021_5_fwd_complex_formation | KLMA 20005 folding [mitochondrion] → r 1021 5 fwd complex [cytoplasm] | several | - | - | -